blankName (saracardoso/Metabolic_Models): Butanoate metabolism
Organism: Homo sapiens
7 reactions and 18 genes.

1. MAR01436, EC 6.2.1.16
   acetoacetate + ATP + CoA -> acetoacetyl-CoA + AMP + PPi  (cytosol)
   Genes: AACS
   Evidence: PMID 4073493
   Rhea 16118, 16117; KEGG R01357; MetaNetX MNXR95136

2. MAR01434, EC 2.3.1.9
   acetoacetyl-CoA + CoA <-> 2 acetyl-CoA  (cytosol)
   Genes: ACAT2
   Evidence: PMID 10064897, 10806397, 1121274, 11330060, 15733928, 1679347, 16927236, 17236799, 1735445, 1979337, 3194209, 6131897, 6378901, 7911016, 8241273
   Rhea 21039, 21036; KEGG R00238; MetaNetX MNXR95194

3. MAR03163, EC 1.3.99.3
   butyryl-CoA + FAD -> crotonyl-CoA + FADH2  (mitochondria)
   Genes: ACAD10 or ACADM or ACADS or ACAD8 or ACAD9 or ACADSB or ACAD11
   Evidence: PMID 13295225, 3597357
   KEGG R01175; MetaNetX MNXR95302 Closed in the default model.

4. MAR07709, EC 4.2.1.55
   (R)-3-hydroxybutanoyl-CoA <-> crotonyl-CoA + H2O  (mitochondria)
   Genes: ECHDC2
   KEGG R03027; MetaNetX MNXR107898, MNXR94890

5. MAR04461, EC 1.1.1.30
   (R)-3-hydroxybutanoate + NAD+ <-> acetoacetate + H+ + NADH  (mitochondria)
   Genes: BDH1 or BDH2
   Evidence: PMID 1639787, 3355176, 3705199, 475768, 719045, 7686368, 8608144, 8679568
   Rhea 20524, 20521; KEGG R01361; MetaNetX MNXR96232

6. MAR04604, EC 2.3.3.10
   acetoacetyl-CoA + acetyl-CoA + H2O -> CoA + H+ + HMG-CoA  (peroxisome)
   Genes: HMGCS1
   Evidence: PMID 11087424, 11108725, 1358203, 7893153
   KEGG R01978; MetaNetX MNXR100660, MNXR107257

7. MAR05351, EC 1.1.1.27
   2-hydroxybutyrate + NAD+ <-> 2-oxobutyrate + H+ + NADH  (cytosol)
   Genes: LDHB or UEVLD or LDHC or LDHAL6A or LDHAL6B
   KEGG R01000; MetaNetX MNXR94796